A KEGG organism pathway
Organism: Paenibacillus terrae (Prokaryotes > Bacteria > Bacilli > Paenibacillus) (part 7 of 7)
The steps and any description are KEGG's general ones. This genome's genes are matched to them by orthology.

Further reactions
* Phytic acid <=> D-myo-Inositol 1,2,4,5,6-pentakisphosphate. Phytic acid + H2O <=> D-myo-Inositol 1,2,4,5,6-pentakisphosphate + Orthophosphate (R03371, EC 3.1.3.8). Catalysed by 3-phytase: HPL003_08630.
* Lactosylceramide <=> Globotriaosylceramide. H2O + Globotriaosylceramide <=> D-Galactose + Lactosylceramide (R05961, EC 3.2.1.22). Catalysed by alpha-galactosidase: HPL003_12895; alpha-galactosidase: HPL003_22225, HPL003_22715.
* Pectate <=> 4-(4-Deoxy-alpha-D-gluc-4-enuronosyl)-D-galacturonate. Pectate <=> 4-(4-Deoxy-alpha-D-gluc-4-enuronosyl)-D-galacturonate + Pectate (R02361, EC 4.2.2.2). Catalysed by pectate lyase: HPL003_08535, HPL003_08820, HPL003_27060; pectate lyase C: HPL003_12415.
* 5-Dehydro-4-deoxy-D-glucuronate <=> (4S)-4,6-Dihydroxy-2,5-dioxohexanoate (R04383, EC 5.3.1.17). Catalysed by 4-deoxy-L-threo-5-hexosulose-uronate ketol-isomerase: HPL003_05665.
* 4-Deoxy-L-threo-hex-4-enopyranuronate <=> 5-Dehydro-4-deoxy-D-glucuronate (R13196, EC 4.2.99.25). Catalysed by unsaturated pyranuronate lyase: HPL003_26985.
* CDP-diacylglycerol <=> Phosphatidylglycerophosphate. CDP-diacylglycerol + sn-Glycerol 3-phosphate <=> CMP + Phosphatidylglycerophosphate (R01801, EC 2.7.8.5). Catalysed by CDP-diacylglycerol---glycerol-3-phosphate 3-phosphatidyltransferase: HPL003_18520.
* Cardiolipin <=> Phosphatidylglycerol. 2 Phosphatidylglycerol <=> Cardiolipin + Glycerol (R07390, EC 2.7.8.-). Catalysed by cardiolipin synthase A/B: HPL003_04905, cls (HPL003_04910), HPL003_14040.
* D-Glucose 6-phosphate <=> D-Glucose. ATP + D-Glucose <=> ADP + D-Glucose 6-phosphate (R00299, EC 2.7.1.2). Catalysed by glucokinase: HPL003_08335, HPL003_09510, HPL003_21845.
* D-Glucose 6-phosphate <=> D-Fructose 6-phosphate (R00771, EC 5.3.1.9). Catalysed by glucose-6-phosphate isomerase: HPL003_14760.
* Lactosylceramide <=> Glucosylceramide. Lactosylceramide + H2O <=> Glucosylceramide + D-Galactose (R03355, EC 3.2.1.23). Catalysed by beta-galactosidase: HPL003_05855, HPL003_08755, HPL003_16660, HPL003_21865.
* Glutathione disulfide <=> Glutathione. Hydrogen peroxide + 2 Glutathione <=> Glutathione disulfide + 2 H2O (R00274, EC 1.11.1.9). Catalysed by glutathione peroxidase: HPL003_05025, HPL003_06715, HPL003_14525, HPL003_22970.
* Nitroalkane <=> Nitrite. Ethylnitronate + Oxygen + Reduced FMN <=> Acetaldehyde + Nitrite + FMN + H2O (R00025, EC 1.13.12.16). Catalysed by nitronate monooxygenase: HPL003_01910, HPL003_10590.
* 4-Hydroxy-2-oxoglutarate <=> Glyoxylate. 4-Hydroxy-2-oxoglutarate <=> Pyruvate + Glyoxylate (R00470, EC 4.1.3.42). Catalysed by 2-dehydro-3-deoxyphosphogluconate aldolase / (4S)-4-hydroxy-2-oxoglutarate aldolase: HPL003_05660, HPL003_08795.
* L-Asparagine <=> L-Aspartate. L-Asparagine + H2O <=> L-Aspartate + Ammonia (R00485, EC 3.5.1.1). Catalysed by L-asparaginase: HPL003_06490, HPL003_11735.
* L-Asparagine <=> L-Aspartate. ATP + L-Aspartate + L-Glutamine + H2O <=> AMP + Diphosphate + L-Asparagine + L-Glutamate (R00578, EC 6.3.5.4). Catalysed by asparagine synthase (glutamine-hydrolysing): HPL003_00580, HPL003_14060.
* ITP <=> IMP. ITP + H2O <=> IMP + Diphosphate (R00720, EC 3.6.1.66). Catalysed by XTP/dITP diphosphohydrolase: HPL003_00585.
* ITP <=> IDP. ATP + IDP <=> ADP + ITP (R00722, EC 2.7.4.6). Catalysed by nucleoside-diphosphate kinase: HPL003_23395.
* Ethanol <=> Acetaldehyde. Ethanol + NADP+ <=> Acetaldehyde + NADPH + H+ (R00746, EC 1.1.1.2). Catalysed by alcohol dehydrogenase (NADP+): HPL003_01760.
* Ethanol <=> Acetaldehyde. Ethanol + NAD+ <=> Acetaldehyde + NADH + H+ (R00754, EC 1.1.1.1). Catalysed by acetaldehyde dehydrogenase / alcohol dehydrogenase: HPL003_24230; alcohol dehydrogenase: HPL003_11415.
* Dolichyl phosphate D-mannose <=> GDP-mannose + Dolichyl phosphate. GDP-mannose + Dolichyl phosphate <=> GDP + Dolichyl phosphate D-mannose (R01009, EC 2.4.1.83). Catalysed by dolichol-phosphate mannosyltransferase: HPL003_04140.
* D-Ribose <=> D-Ribose 5-phosphate. ATP + D-Ribose <=> ADP + D-Ribose 5-phosphate (R01051, EC 2.7.1.15). Catalysed by ribokinase: HPL003_20535.
* ADP-ribose <=> D-Ribose 5-phosphate. ADP-ribose + H2O <=> AMP + D-Ribose 5-phosphate (R01054, EC 3.6.1.13, 3.6.1.-). Catalysed by ADP-ribose diphosphatase: HPL003_23790.
* Butanal <=> Butanoyl-CoA. Butanal + CoA + NAD+ <=> Butanoyl-CoA + NADH + H+ (R01172, EC 1.2.1.10). Catalysed by acetaldehyde dehydrogenase / alcohol dehydrogenase: HPL003_24230.
* O-Acetyl-L-homoserine <=> L-Homocysteine. O-Acetyl-L-homoserine + Hydrogen sulfide <=> L-Homocysteine + Acetate (R01287, EC 2.5.1.49). Catalysed by O-acetylhomoserine (thiol)-lyase: HPL003_10180.
* 2-Oxosuccinamate <=> Oxaloacetate. 2-Oxosuccinamate + H2O <=> Oxaloacetate + Ammonia (R00348, EC 3.5.1.3). Catalysed by omega-amidase: HPL003_23095.
* 5-Methylcytosine <=> Thymine. 5-Methylcytosine + H2O <=> Thymine + Ammonia (R01411, EC 3.5.4.1). Catalysed by cytosine/creatinine deaminase: HPL003_22070.
* 1,4-beta-D-Xylan <=> D-Xylose. D-Xylose + 1,4-beta-D-Xylan <=> 1,4-beta-D-Xylan + H2O (R01433, EC 3.2.1.37). Catalysed by xylan 1,4-beta-xylosidase: HPL003_16715, HPL003_24985; xylan 1,4-beta-xylosidase: HPL003_06085.
* D-Xylose <=> D-Xylonolactone. D-Xylose + NAD+ <=> D-Xylonolactone + NADH + H+ (R01429, EC 1.1.1.121, 1.1.1.175). Catalysed by D-xylose 1-dehydrogenase (NADP+, D-xylono-1,5-lactone-forming): HPL003_18945.
* D-Xylose <=> D-Xylonolactone. D-Xylose + NADP+ <=> D-Xylonolactone + NADPH + H+ (R01430, EC 1.1.1.179). Catalysed by dihydrodiol dehydrogenase / D-xylose 1-dehydrogenase (NADP): HPL003_12505; D-xylose 1-dehydrogenase (NADP+, D-xylono-1,5-lactone-forming): HPL003_18945.
* D-Xylose <=> D-Xylulose (R01432, EC 5.3.1.5). Catalysed by xylose isomerase: HPL003_02855.
* Cob(I)alamin <=> Cobamide coenzyme. ATP + Cob(I)alamin <=> Triphosphate + Cobamide coenzyme (R01492, EC 2.5.1.17). Catalysed by cob(I)alamin adenosyltransferase: HPL003_15620.
* Deoxycytidine <=> dCMP. dCMP + H2O <=> Deoxycytidine + Orthophosphate (R01664, EC 3.1.3.5, 3.1.3.-). Catalysed by 5'-nucleotidase: HPL003_16025; pyrimidine 5'-nucleotidase: HPL003_15230; 5'-nucleotidase / UDP-sugar diphosphatase: HPL003_13655.
* Deoxycytidine <=> dCMP. ATP + Deoxycytidine <=> ADP + dCMP (R01666, EC 2.7.1.74). Catalysed by deoxyadenosine/deoxycytidine kinase: HPL003_12345.
* Butanoic acid <=> Butanoyl-CoA. Butanoyl-CoA + Acetate <=> Butanoic acid + Acetyl-CoA (R01179, EC 2.8.3.8). Catalysed by acetate CoA/acetoacetate CoA-transferase alpha subunit: HPL003_14110; acetate CoA/acetoacetate CoA-transferase beta subunit: HPL003_14105.
* (R)-S-Lactoylglutathione <=> (R)-Lactate. (R)-S-Lactoylglutathione + H2O <=> Glutathione + (R)-Lactate (R01736, EC 3.1.2.6). Catalysed by hydroxyacylglutathione hydrolase: HPL003_02575.
* O-Acetyl-L-homoserine <=> L-Homoserine. Acetyl-CoA + L-Homoserine <=> CoA + O-Acetyl-L-homoserine (R01776, EC 2.3.1.31). Catalysed by homoserine O-succinyltransferase/O-acetyltransferase: HPL003_15655.
* O-Acetyl-L-homoserine <=> L-Homocysteine. O-Acetyl-L-homoserine + Thiosulfate + Thioredoxin + H+ <=> L-Homocysteine + Sulfite + Thioredoxin disulfide + Acetate (R02026). Catalysed by cystathionine gamma-synthase: HPL003_15660; O-acetylhomoserine (thiol)-lyase: HPL003_10180.
* D-Mannitol 1-phosphate <=> D-Fructose 6-phosphate. D-Mannitol 1-phosphate + NAD+ <=> D-Fructose 6-phosphate + NADH + H+ (R00758, EC 1.1.1.17). Catalysed by mannitol-1-phosphate 5-dehydrogenase: HPL003_27525.
* (S)-Lactaldehyde <=> Methylglyoxal. (S)-Lactaldehyde + NADP+ <=> Methylglyoxal + NADPH + H+ (R02260, EC 1.1.1.283). Catalysed by methylglyoxal/glyoxal reductase: HPL003_09040, HPL003_11860.
* (S)-Lactaldehyde <=> Methylglyoxal. (S)-Lactaldehyde + NAD+ <=> Methylglyoxal + NADH + H+ (R10715, EC 1.1.1.6). Catalysed by glycerol dehydrogenase: gldA.
* Nicotinamide-beta-riboside <=> Nicotinamide. Nicotinamide-beta-riboside + Orthophosphate <=> Nicotinamide + alpha-D-Ribose 1-phosphate (R02294, EC 2.4.2.1). Catalysed by purine-nucleoside phosphorylase: HPL003_23755; purine-nucleoside phosphorylase: HPL003_03240.
* Nicotinamide-beta-riboside <=> Nicotinamide D-ribonucleotide. Nicotinamide D-ribonucleotide + H2O <=> Nicotinamide-beta-riboside + Orthophosphate (R02323, EC 3.1.3.5). Catalysed by 5'-nucleotidase: HPL003_16025; 5'-nucleotidase / UDP-sugar diphosphatase: HPL003_13655.
* Nicotinamide D-ribonucleotide <=> NAD+. NAD+ + H2O <=> AMP + Nicotinamide D-ribonucleotide (R00103, EC 3.6.1.22). Catalysed by NAD+ diphosphatase: HPL003_10345.
* Nicotinamide D-ribonucleotide <=> NAD+. ATP + Nicotinamide D-ribonucleotide <=> Diphosphate + NAD+ (R00137, EC 2.7.7.18). Catalysed by nicotinate-nucleotide adenylyltransferase: HPL003_25745.
* L-Rhamnose <=> L-Rhamnulose (R02437, EC 5.3.1.14). Catalysed by L-rhamnose isomerase: HPL003_06590; L-rhamnose isomerase / sugar isomerase: HPL003_19715.
* L-Rhamnulose <=> L-Rhamnulose 1-phosphate. ATP + L-Rhamnulose <=> ADP + L-Rhamnulose 1-phosphate (R03014, EC 2.7.1.5). Catalysed by rhamnulokinase: HPL003_06585, HPL003_19720.
* L-Rhamnulose 1-phosphate <=> Glycerone phosphate. L-Rhamnulose 1-phosphate <=> Glycerone phosphate + (S)-Lactaldehyde (R02263, EC 4.1.2.19). Catalysed by rhamnulose-1-phosphate aldolase: HPL003_06595.
* Deoxycytidine <=> Deoxyuridine. Deoxycytidine + H2O <=> Deoxyuridine + Ammonia (R02485, EC 3.5.4.5). Catalysed by cytidine deaminase: HPL003_03255.
* Deoxyuridine <=> dUMP. ATP + Deoxyuridine <=> ADP + dUMP (R02099, EC 2.7.1.21). Catalysed by thymidine kinase: HPL003_23840.
* Deoxyuridine <=> dUMP. dUMP + H2O <=> Deoxyuridine + Orthophosphate (R02102, EC 3.1.3.5, 3.1.3.-). Catalysed by 5'-nucleotidase: HPL003_16025; pyrimidine 5'-nucleotidase: HPL003_15230; 5'-nucleotidase / UDP-sugar diphosphatase: HPL003_13655.
* Deoxyuridine <=> Uracil. Deoxyuridine + Orthophosphate <=> Uracil + 2-Deoxy-D-ribose 1-phosphate (R02484, EC 2.4.2.2, 2.4.2.1). Catalysed by pyrimidine-nucleoside phosphorylase: HPL003_03235; purine-nucleoside phosphorylase: HPL003_23755; purine-nucleoside phosphorylase: HPL003_03240.
* (R)-S-Lactoylglutathione <=> Methylglyoxal. (R)-S-Lactoylglutathione <=> Glutathione + Methylglyoxal (R02530, EC 4.4.1.5). Catalysed by lactoylglutathione lyase: HPL003_01785.
* Mannitol <=> D-Mannitol 1-phosphate. Protein N(pi)-phospho-L-histidine + Mannitol <=> Protein histidine + D-Mannitol 1-phosphate (R02704, EC 2.7.1.197). Catalysed by mannitol PTS system EIIA component: HPL003_27530; mannitol PTS system EIICBA or EIICB component: HPL003_27540.
* beta-D-Fructose 6-phosphate <=> alpha-D-Glucose 6-phosphate. alpha-D-Glucose 6-phosphate <=> beta-D-Fructose 6-phosphate (R02740, EC 5.3.1.9). Catalysed by glucose-6-phosphate isomerase: HPL003_14760.
* 2-Deoxy-D-ribose 1-phosphate <=> 2-Deoxy-D-ribose 5-phosphate (R02749, EC 5.4.2.7). Catalysed by phosphopentomutase: HPL003_03245.
* 2-Deoxy-D-ribose 5-phosphate <=> D-Glyceraldehyde 3-phosphate. 2-Deoxy-D-ribose 5-phosphate <=> D-Glyceraldehyde 3-phosphate + Acetaldehyde (R01066, EC 4.1.2.4). Catalysed by deoxyribose-phosphate aldolase: HPL003_03260.
* 2-Deoxy-D-ribose 5-phosphate <=> Deoxyribose. 2-Deoxy-D-ribose 5-phosphate + ADP <=> Deoxyribose + ATP (R02750, EC 2.7.1.15). Catalysed by ribokinase: HPL003_20535.
* 3-Oxoacyl-[acyl-carrier protein] <=> (3R)-3-Hydroxyacyl-[acyl-carrier protein]. (3R)-3-Hydroxyacyl-[acyl-carrier protein] + NADP+ <=> 3-Oxoacyl-[acyl-carrier protein] + NADPH + H+ (R02767, EC 1.1.1.100). Catalysed by 3-oxoacyl-[acyl-carrier protein] reductase: fabG, HPL003_06725, HPL003_10165, HPL003_10365, HPL003_17260, HPL003_17955, HPL003_18490, HPL003_20520, HPL003_26940.
* (3R)-3-Hydroxyacyl-[acyl-carrier protein] <=> trans-2,3-Dehydroacyl-[acyl-carrier protein]. (3R)-3-Hydroxyacyl-[acyl-carrier protein] <=> trans-2,3-Dehydroacyl-[acyl-carrier protein] + H2O (R10208, EC 4.2.1.59). Catalysed by 3-hydroxyacyl-[acyl-carrier-protein] dehydratase: HPL003_04695.
* UDP-N-acetylmuramoyl-L-alanine <=> UDP-N-acetylmuramoyl-L-alanyl-D-glutamate. ATP + UDP-N-acetylmuramoyl-L-alanine + D-Glutamate <=> ADP + Orthophosphate + UDP-N-acetylmuramoyl-L-alanyl-D-glutamate (R02783, EC 6.3.2.9). Catalysed by UDP-N-acetylmuramoylalanine--D-glutamate ligase: HPL003_25195.
* UDP-N-acetylmuramoyl-L-alanyl-gamma-D-glutamyl-L-lysine <=> UDPMurNAc(oyl-L-Ala-D-gamma-Glu-L-Lys-D-Ala-D-Ala). ATP + UDP-N-acetylmuramoyl-L-alanyl-gamma-D-glutamyl-L-lysine + D-Alanyl-D-alanine <=> ADP + Orthophosphate + UDPMurNAc(oyl-L-Ala-D-gamma-Glu-L-Lys-D-Ala-D-Ala) (R04573, EC 6.3.2.10). Catalysed by UDP-N-acetylmuramoyl-tripeptide--D-alanyl-D-alanine ligase: HPL003_25205.
* UDPMurNAc(oyl-L-Ala-D-gamma-Glu-L-Lys-D-Ala-D-Ala) <=> MurAc(oyl-L-Ala-D-gamma-Glu-L-Lys-D-Ala-D-Ala)-diphospho-undecaprenol. UDPMurNAc(oyl-L-Ala-D-gamma-Glu-L-Lys-D-Ala-D-Ala) + di-trans,poly-cis-Undecaprenyl phosphate <=> UMP + MurAc(oyl-L-Ala-D-gamma-Glu-L-Lys-D-Ala-D-Ala)-diphospho-undecaprenol (R05629, EC 2.7.8.13). Catalysed by phospho-N-acetylmuramoyl-pentapeptide-transferase: HPL003_25200.
* MurAc(oyl-L-Ala-D-gamma-Glu-L-Lys-D-Ala-D-Ala)-diphospho-undecaprenol <=> Undecaprenyl-diphospho-N-acetylmuramoyl-(N-acetylglucosamine)-L-alanyl-gamma-D-glutamyl-L-lysyl-D-alanyl-D-alanine. MurAc(oyl-L-Ala-D-gamma-Glu-L-Lys-D-Ala-D-Ala)-diphospho-undecaprenol + UDP-N-acetyl-alpha-D-glucosamine <=> Undecaprenyl-diphospho-N-acetylmuramoyl-(N-acetylglucosamine)-L-alanyl-gamma-D-glutamyl-L-lysyl-D-alanyl-D-alanine + UDP (R05662, EC 2.4.1.227). Catalysed by UDP-N-acetylglucosamine--N-acetylmuramyl-(pentapeptide) pyrophosphoryl-undecaprenol N-acetylglucosamine transferase: HPL003_25185.
* XTP <=> Xanthosine 5'-phosphate. XTP + H2O <=> Xanthosine 5'-phosphate + Diphosphate (R02720, EC 3.6.1.66). Catalysed by XTP/dITP diphosphohydrolase: HPL003_00585.
* Pantetheine <=> Pantetheine 4'-phosphate. ATP + Pantetheine <=> ADP + Pantetheine 4'-phosphate (R02971, EC 2.7.1.33). Catalysed by type III pantothenate kinase: HPL003_07790.
* 3-Mercaptolactate <=> Mercaptopyruvate. 3-Mercaptolactate + NAD+ <=> Mercaptopyruvate + NADH + H+ (R03104, EC 1.1.1.27). Catalysed by L-lactate dehydrogenase: ldh, HPL003_20695.
* UDP-N-acetylmuramoyl-L-alanine <=> UDP-N-acetylmuramate. ATP + UDP-N-acetylmuramate + L-Alanine <=> ADP + Orthophosphate + UDP-N-acetylmuramoyl-L-alanine (R03193, EC 6.3.2.8). Catalysed by UDP-N-acetylmuramate--alanine ligase: HPL003_00120.
* O-Acetyl-L-homoserine <=> L-Cystathionine. O-Acetyl-L-homoserine + L-Cysteine <=> L-Cystathionine + Acetate (R03217, EC 2.5.1.48). Catalysed by cystathionine gamma-synthase: HPL003_15660.
* 2-Carboxy-2,5-dihydro-5-oxofuran-2-acetate <=> 2-Oxo-2,3-dihydrofuran-5-acetate. 2-Carboxy-2,5-dihydro-5-oxofuran-2-acetate <=> 2-Oxo-2,3-dihydrofuran-5-acetate + CO2 (R03470, EC 4.1.1.44). Catalysed by 4-carboxymuconolactone decarboxylase: HPL003_16560.
* 2',3'-Cyclic AMP <=> 3'-AMP. 2',3'-Cyclic AMP + H2O <=> 3'-AMP (R03537, EC 3.1.4.16). Catalysed by 2',3'-cyclic-nucleotide 2'-phosphodiesterase / 3'-nucleotidase: HPL003_03175, HPL003_09795; 2',3'-cyclic-nucleotide 2'-phosphodiesterase: HPL003_18545.
* 3'-AMP <=> Adenosine. 3'-AMP + H2O <=> Adenosine + Orthophosphate (R01562, EC 3.1.3.6). Catalysed by 2',3'-cyclic-nucleotide 2'-phosphodiesterase / 3'-nucleotidase: HPL003_03175, HPL003_09795.
* 2',3'-Cyclic UMP <=> 3'-UMP. 2',3'-Cyclic UMP + H2O <=> 3'-UMP (R03538, EC 3.1.4.16). Catalysed by 2',3'-cyclic-nucleotide 2'-phosphodiesterase / 3'-nucleotidase: HPL003_03175, HPL003_09795; 2',3'-cyclic-nucleotide 2'-phosphodiesterase: HPL003_18545.
* 3'-UMP <=> Uridine. 3'-UMP + H2O <=> Uridine + Orthophosphate (R01877, EC 3.1.3.6). Catalysed by 2',3'-cyclic-nucleotide 2'-phosphodiesterase / 3'-nucleotidase: HPL003_03175, HPL003_09795.
* Carbamate <=> Carbamoyl phosphate. ATP + Carbamate <=> ADP + Carbamoyl phosphate (R01395, EC 2.7.2.2, 6.3.5.5). Catalysed by carbamate kinase: HPL003_13040, HPL003_26865; carbamoyl-phosphate synthase large subunit: HPL003_25055; carbamoyl-phosphate synthase small subunit: HPL003_25060.
* D-Allose 6-phosphate <=> D-Allulose 6-phosphate (R09030, EC 5.3.1.6). Catalysed by ribose 5-phosphate isomerase B: HPL003_10825.
* L-Selenocysteine <=> L-Alanine + Hydrogen selenide. L-Selenocysteine + Reduced acceptor <=> Hydrogen selenide + L-Alanine + Acceptor (R03599, EC 4.4.1.16). Catalysed by cysteine desulfurase / selenocysteine lyase: HPL003_16005.
* Glutaminyl-tRNA <=> L-Glutamine. ATP + L-Glutamine + tRNA(Gln) <=> AMP + Diphosphate + Glutaminyl-tRNA (R03652, EC 6.1.1.18). Catalysed by glutaminyl-tRNA synthetase: HPL003_04975.
* Phylloquinone <=> Phylloquinol. Phylloquinone + NADH + H+ <=> Phylloquinol + NAD+ (R03816, EC 1.6.5.2). Catalysed by NAD(P)H dehydrogenase (quinone): HPL003_03345, HPL003_17840, HPL003_27015; NAD(P)H dehydrogenase (quinone): HPL003_02885; NAD(P)H dehydrogenase (quinone): HPL003_06855, HPL003_06880, HPL003_08020.
* Glutaminyl-tRNA <=> L-Glutamyl-tRNA(Gln). Glutaminyl-tRNA + L-Glutamate + Orthophosphate + ADP <=> L-Glutamyl-tRNA(Gln) + L-Glutamine + ATP + H2O (R03905, EC 6.3.5.7). Catalysed by aspartyl-tRNA(Asn)/glutamyl-tRNA(Gln) amidotransferase subunit A: gatA (HPL003_02555); aspartyl-tRNA(Asn)/glutamyl-tRNA(Gln) amidotransferase subunit B: HPL003_02550; aspartyl-tRNA(Asn)/glutamyl-tRNA(Gln) amidotransferase subunit C: HPL003_02560.
* L-Glutamyl-tRNA(Gln) <=> L-Glutamate. ATP + L-Glutamate + tRNA(Gln) <=> AMP + Diphosphate + L-Glutamyl-tRNA(Gln) (R03651, EC 6.1.1.24). Catalysed by nondiscriminating glutamyl-tRNA synthetase: HPL003_04015.
* 2',3'-Cyclic CMP <=> 3'-CMP. 2',3'-Cyclic CMP + H2O <=> 3'-CMP (R03929, EC 3.1.4.16). Catalysed by 2',3'-cyclic-nucleotide 2'-phosphodiesterase / 3'-nucleotidase: HPL003_03175, HPL003_09795; 2',3'-cyclic-nucleotide 2'-phosphodiesterase: HPL003_18545.
* 3'-CMP <=> Cytidine. 3'-CMP + H2O <=> Cytidine + Orthophosphate (R02370, EC 3.1.3.6). Catalysed by 2',3'-cyclic-nucleotide 2'-phosphodiesterase / 3'-nucleotidase: HPL003_03175, HPL003_09795.
* 2-Aminoethylphosphonate <=> Phosphonoacetaldehyde. 2-Aminoethylphosphonate + Pyruvate <=> Phosphonoacetaldehyde + L-Alanine (R04152, EC 2.6.1.37). Catalysed by 2-aminoethylphosphonate-pyruvate transaminase: HPL003_06755.
* alpha-D-Galactosyl-(1->4)-beta-D-galactosyl-(1->4)-beta-D-glucosyl-(1<->1)-ceramide <=> Lactosylceramide. alpha-D-Galactosyl-(1->4)-beta-D-galactosyl-(1->4)-beta-D-glucosyl-(1<->1)-ceramide + H2O <=> D-Galactose + Lactosylceramide (R03618, EC 3.2.1.22). Catalysed by alpha-galactosidase: HPL003_12895; alpha-galactosidase: HPL003_22225, HPL003_22715.
* Phenylpropanoate <=> cis-3-(Carboxy-ethyl)-3,5-cyclo-hexadiene-1,2-diol. Phenylpropanoate + Oxygen + NADH + H+ <=> cis-3-(Carboxy-ethyl)-3,5-cyclo-hexadiene-1,2-diol + NAD+ (R06782, EC 1.14.12.19). Catalysed by 3-phenylpropionate/trans-cinnamate dioxygenase ferredoxin reductase component: HPL003_05940.
* L-Selenocysteine <=> L-Selenocystathionine. O-Phosphorylhomoserine + L-Selenocysteine <=> L-Selenocystathionine + Orthophosphate (R04944, EC 2.5.1.48). Catalysed by cystathionine gamma-synthase: HPL003_15660.
* L-Selenocystathionine <=> Selenohomocysteine. L-Selenocystathionine + H2O <=> Selenohomocysteine + Ammonia + Pyruvate (R04941, EC 4.4.1.13). Catalysed by cysteine-S-conjugate beta-lyase: HPL003_15665; cysteine-S-conjugate beta-lyase: HPL003_20955.
* Selenohomocysteine <=> L-Selenomethionine. Selenohomocysteine + 5-Methyltetrahydropteroyltri-L-glutamate <=> L-Selenomethionine + Tetrahydropteroyltri-L-glutamate (R09365, EC 2.1.1.13, 2.1.1.14). Catalysed by 5-methyltetrahydrofolate--homocysteine methyltransferase: HPL003_20120; 5-methyltetrahydropteroyltriglutamate--homocysteine methyltransferase: HPL003_05390; methionine synthase / methylenetetrahydrofolate reductase (NADH): HPL003_24490.
* L-Selenomethionine <=> Selenomethionyl-tRNA(Met). ATP + L-Selenomethionine + tRNA(Met) <=> AMP + Diphosphate + Selenomethionyl-tRNA(Met) (R04773, EC 6.1.1.10). Catalysed by methionyl-tRNA synthetase: HPL003_24200.
* L-Selenocysteine <=> L-Selenocystathionine. O-Succinyl-L-homoserine + L-Selenocysteine <=> L-Selenocystathionine + Succinate (R04946, EC 2.5.1.48). Catalysed by cystathionine gamma-synthase: HPL003_15660.
* D-Urobilinogen <=> Bilirubin beta-diglucuronide. Bilirubin beta-diglucuronide + 2 H2O + 3 Reduced acceptor <=> D-Urobilinogen + 2 D-Glucuronate + 3 Acceptor (R04979, EC 3.2.1.31). Catalysed by beta-glucuronidase: HPL003_10415.
* 2',3'-Cyclic GMP <=> Guanosine 3'-phosphate. 2',3'-Cyclic GMP + H2O <=> Guanosine 3'-phosphate (R05135, EC 3.1.4.16). Catalysed by 2',3'-cyclic-nucleotide 2'-phosphodiesterase / 3'-nucleotidase: HPL003_03175, HPL003_09795; 2',3'-cyclic-nucleotide 2'-phosphodiesterase: HPL003_18545.
* Guanosine 3'-phosphate <=> Guanosine. Guanosine 3'-phosphate + H2O <=> Guanosine + Orthophosphate (R02148, EC 3.1.3.6). Catalysed by 2',3'-cyclic-nucleotide 2'-phosphodiesterase / 3'-nucleotidase: HPL003_03175, HPL003_09795.
* trans-3-Chloroallyl aldehyde <=> trans-3-Chloro-2-propene-1-ol. trans-3-Chloro-2-propene-1-ol + NAD+ <=> trans-3-Chloroallyl aldehyde + NADH + H+ (R05233, EC 1.1.1.1). Catalysed by acetaldehyde dehydrogenase / alcohol dehydrogenase: HPL003_24230; alcohol dehydrogenase: HPL003_11415.
* trans-3-Chloro-2-propene-1-ol <=> trans-1,3-Dichloropropene. trans-1,3-Dichloropropene + H2O <=> trans-3-Chloro-2-propene-1-ol + Hydrochloric acid (R05367, EC 3.8.1.5). Catalysed by haloalkane dehalogenase: HPL003_07000.
* cis-3-Chloroallyl aldehyde <=> cis-3-Chloro-2-propene-1-ol. cis-3-Chloro-2-propene-1-ol + NAD+ <=> cis-3-Chloroallyl aldehyde + NADH + H+ (R05234, EC 1.1.1.1). Catalysed by acetaldehyde dehydrogenase / alcohol dehydrogenase: HPL003_24230; alcohol dehydrogenase: HPL003_11415.
* cis-3-Chloro-2-propene-1-ol <=> cis-1,3-Dichloropropene. cis-1,3-Dichloropropene + H2O <=> cis-3-Chloro-2-propene-1-ol + Hydrochloric acid (R05368, EC 3.8.1.5). Catalysed by haloalkane dehalogenase: HPL003_07000.
* 2-Chloroethanol <=> 1,2-Dichloroethane. 1,2-Dichloroethane + H2O <=> 2-Chloroethanol + Hydrochloric acid (R05284, EC 3.8.1.5). Catalysed by haloalkane dehalogenase: HPL003_07000.
* Chloroacetic acid <=> Glycolate. Chloroacetic acid + H2O <=> Glycolate + Hydrochloric acid (R05287, EC 3.8.1.2). Catalysed by 2-haloacid dehalogenase: HPL003_21960.
* 4-Chlorocatechol <=> 5-Chloro-2-hydroxymuconic semialdehyde. 4-Chlorocatechol + Oxygen <=> 5-Chloro-2-hydroxymuconic semialdehyde (R05406, EC 1.13.11.2). Catalysed by catechol 2,3-dioxygenase: HPL003_20810.
* Biuret <=> Urea-1-carboxylate. Biuret + H2O <=> Urea-1-carboxylate + Ammonia (R05563, EC 3.5.1.84). Catalysed by biuret amidohydrolase: HPL003_26320, HPL003_26325.
* L-Allothreonine <=> Glycine. L-Allothreonine <=> Glycine + Acetaldehyde (R06171, EC 4.1.2.48). Catalysed by threonine aldolase: HPL003_03435.
* (R)-Lipoate <=> Lipoyl-AMP. ATP + (R)-Lipoate <=> Diphosphate + Lipoyl-AMP (R07770, EC 6.3.1.20). Catalysed by lipoate---protein ligase: HPL003_14810.
* 1D-chiro-Inositol <=> 1-Keto-D-chiro-inositol. 1D-chiro-Inositol + NAD+ <=> 1-Keto-D-chiro-inositol + NADH + H+ (R09951, EC 1.1.1.369). Catalysed by myo-inositol 2-dehydrogenase / D-chiro-inositol 1-dehydrogenase: HPL003_12825.
* 1-Keto-D-chiro-inositol <=> 2,4,6/3,5-Pentahydroxycyclohexanone (R09952, EC 5.3.99.11). Catalysed by 2-keto-myo-inositol isomerase: HPL003_12830.
* scyllo-Inositol <=> 2,4,6/3,5-Pentahydroxycyclohexanone. scyllo-Inositol + NADP+ <=> 2,4,6/3,5-Pentahydroxycyclohexanone + NADPH + H+ (R09954, EC 1.1.1.-). Catalysed by scyllo-inositol 2-dehydrogenase (NADP+): HPL003_12355, HPL003_22025.
* Linamarin <=> Acetone cyanohydrin. Linamarin + H2O <=> Acetone cyanohydrin + beta-D-Glucose (R10040, EC 3.2.1.21). Catalysed by beta-glucosidase: HPL003_03375, HPL003_05370, HPL003_09190, HPL003_12510, HPL003_13590, HPL003_21835; beta-glucosidase: HPL003_00225, HPL003_02950.
* Maltose 6'-phosphate <=> Maltose. Maltose 6'-phosphate + H2O <=> Maltose + Orthophosphate (R10486, EC 3.1.3.90). Catalysed by maltose 6'-phosphate phosphatase: HPL003_08875.
* Propane-1,2-diol <=> Hydroxyacetone. Propane-1,2-diol + NAD+ <=> Hydroxyacetone + NADH + H+ (R10717, EC 1.1.1.6). Catalysed by glycerol dehydrogenase: gldA.
* (S)-2-Aminobutanoate <=> 2-Oxobutanoate. (S)-2-Aminobutanoate + 2-Oxoglutarate <=> 2-Oxobutanoate + L-Glutamate (R10991, EC 2.6.1.42). Catalysed by branched-chain amino acid aminotransferase: HPL003_00010.
* (R)-Lipoate <=> Enzyme N6-(lipoyl)lysine. ATP + (R)-Lipoate + [Lipoyl-carrier protein]-L-lysine <=> Protein N6-(lipoyl)lysine + AMP + Diphosphate (R11143, EC 6.3.1.20). Catalysed by lipoate---protein ligase: HPL003_14810.
* Isomaltose <=> D-Glucose. Isomaltose + H2O <=> alpha-D-Glucose + D-Glucose (R01718, EC 3.2.1.10). Catalysed by oligo-1,6-glucosidase: HPL003_09835, HPL003_21910.
* Oxamate <=> Oxalate. Oxamate + H2O <=> Oxalate + Ammonia (R11617, EC 3.5.1.126). Catalysed by oxamate amidohydrolase: HPL003_22065.
* Acyl-[acyl-carrier protein] <=> Acyl phosphate. Acyl-[acyl-carrier protein] + Orthophosphate <=> Acyl phosphate + Acyl-carrier protein (R12240, EC 2.3.1.274). Catalysed by phosphate acyltransferase: HPL003_17940.
* (R)-Lipoate <=> Lipoylprotein. ATP + (R)-Lipoate + Glycine cleavage system H <=> Lipoylprotein + AMP + Diphosphate (R12433, EC 6.3.1.20). Catalysed by lipoate---protein ligase: HPL003_14810.
* Dihydrolipoate <=> Dihydrolipoyl-AMP. ATP + Dihydrolipoate <=> Dihydrolipoyl-AMP + Diphosphate (R12434). Catalysed by lipoate---protein ligase: HPL003_14810.
* Daidzin <=> Daidzein. Daidzin + H2O <=> Daidzein + beta-D-Glucose (R13051, EC 3.2.1.21). Catalysed by beta-glucosidase: HPL003_03375, HPL003_05370, HPL003_09190, HPL003_12510, HPL003_13590, HPL003_21835; beta-glucosidase: HPL003_00225, HPL003_02950.
* Acyl-[acyl-carrier protein] + Malonyl-[acyl-carrier protein] <=> 3-Oxoacyl-[acyl-carrier protein] + CO2 + Acyl-carrier protein (R02768, EC 2.3.1.179). Catalysed by 3-oxoacyl-[acyl-carrier-protein] synthase II: HPL003_17230, HPL003_17965.
* 1,3,4,6-Tetrachloro-1,4-cyclohexadiene + H2O <=> 2,4,5-Trichloro-2,5-cyclohexadiene-1-ol + Hydrochloric acid (R05369, EC 3.8.1.5). Catalysed by haloalkane dehalogenase: HPL003_07000.
* 2,4,5-Trichloro-2,5-cyclohexadiene-1-ol + H2O <=> 2,5-Dichloro-2,5-cyclohexadiene-1,4-diol + Hydrochloric acid (R05370, EC 3.8.1.5). Catalysed by haloalkane dehalogenase: HPL003_07000.

Other genes on the map
* HPL003_04785: ATP synthase subunit A [K02108]
* HPL003_04775: ATP synthase subunit b [K02109]
* HPL003_04780: F0F1 ATP synthase subunit C [K02110]
* HPL003_04765: ATP synthase subunit alpha [K02111; EC 7.1.2.2, 7.2.2.1]
* HPL003_04750: ATP synthase subunit beta [K02112; EC 7.1.2.2, 7.2.2.1]
* HPL003_04770: ATP synthase subunit delta [K02113]
* atpC (HPL003_04745): F0F1 ATP synthase subunit epsilon [K02114]
* HPL003_04755: F0F1 ATP synthase subunit gamma [K02115]
* HPL003_02930: quinol oxidase polypeptide III (quinol oxidase aa3-600, subunit qoxC) [K02299]
* HPL003_02925: Heme/copper-type cytochrome/quinol oxidase, subunit 4 [K02300]
* HPL003_00850: glucosamine-6-phosphate deaminase (glucosamine-6-phosphate isomerase) [K02564; EC 3.5.99.6]
* HPL003_21850: glucosamine-6-phosphate deaminase [K02564; EC 3.5.99.6]
* HPL003_24370: membrane carboxypeptidase [K03693]
* HPL003_24615: membrane carboxypeptidase [K03693]
* HPL003_01360: NADH dehydrogenase-like protein yjlD [K03885; EC 1.6.5.9]
* HPL003_01480: NADH dehydrogenase, FAD-containing subunit [K03885; EC 1.6.5.9]
* HPL003_05815: aminotransferase, class iv yjld [K03885; EC 1.6.5.9]
* HPL003_07355: D-alanyl-D-alanine carboxypeptidase [K07258; EC 3.4.16.4]
* HPL003_07880: D-alanyl-D-alanine carboxypeptidase precursor [K07258; EC 3.4.16.4]
* HPL003_23600: D-alanyl-D-alanine carboxypeptidase [K07258; EC 3.4.16.4]
* d-ala-d-ala carboxypeptidase dacf (HPL003_23740): serine peptidase; merops family s11 [K07258; EC 3.4.16.4]
* HPL003_10315: peptidase m15b and m15c dd-carboxypeptidase vany/endolysin [K07260; EC 3.4.17.14]
* HPL003_25215: stage V sporulation protein d/sporulation specific d,d-transpeptidase [K08384]
* HPL003_25220: stage V sporulation protein D (sporulation specific penicillin-binding protein) [K08724]
* HPL003_20020: penicillin-binding protein 1F (PBP-1F) [K12555; EC 2.4.99.28, 3.4.16.4]
* HPL003_11945: hypothetical protein [K16937; EC 1.8.5.2]
* HPL003_22690: hypothetical protein [K21302; EC 3.1.3.64]
* HPL003_08060: membrane carboxypeptidase [K21464; EC 2.4.99.28, 3.4.16.4]
* HPL003_01555: peptidoglycan glycosyltransferase [K21465]
* HPL003_01560: cell division protein FtsI/penicillin-binding protein 2 [K21465]

This pathway is Metabolic pathways - Paenibacillus terrae.
KEGG pathway pta01100

Modules complete in this genome
* Valine/isoleucine biosynthesis, pyruvate => valine / 2-oxobutanoate => isoleucine (M00019)
* Serine biosynthesis, glycerate-3P => serine (M00020)
* Cysteine biosynthesis, serine => cysteine (M00021)
* Shikimate pathway, phosphoenolpyruvate + erythrose-4P => chorismate (M00022)
* Riboflavin biosynthesis, plants and bacteria, GTP => riboflavin/FMN/FAD (M00125)
* Tetrahydrofolate biosynthesis, GTP => THF (M00126)
* C10-C20 isoprenoid biosynthesis, bacteria (M00364)
* Histidine biosynthesis, PRPP => histidine (M00026)
* Ornithine biosynthesis, glutamate => ornithine (M00028)
* De novo purine biosynthesis, PRPP + glutamine => IMP (M00048)
* Adenine ribonucleotide biosynthesis, IMP => ADP,ATP (M00049)
* Guanine ribonucleotide biosynthesis, IMP => GDP,GTP (M00050)
* Pyrimidine ribonucleotide biosynthesis, UMP => UDP/UTP,CDP/CTP (M00052)
* Deoxyribonucleotide biosynthesis, ADP/GDP/CDP/UDP => dATP/dGTP/dCTP/dUTP (M00053)
* Methionine salvage pathway (M00034)
* C1-unit interconversion, prokaryotes (M00140)
* Formaldehyde assimilation, ribulose monophosphate pathway (M00345)
* Citrate cycle, first carbon oxidation, oxaloacetate => 2-oxoglutarate (M00010)
* Citrate cycle, second carbon oxidation, 2-oxoglutarate => oxaloacetate (M00011)
* Glycolysis, core module involving three-carbon compounds (M00002)
* Pentose phosphate pathway (Pentose phosphate cycle) (M00004)
* PRPP biosynthesis, ribose-5P => PRPP (M00005)
* Pentose phosphate pathway, oxidative phase, glucose-6P => ribulose-5P (M00006)
* Glycolysis (Embden-Meyerhof pathway), glucose => pyruvate (M00001)
* NAD biosynthesis, aspartate => quinolinate => NAD (M00115)
* Pantothenate biosynthesis, valine/L-aspartate => pantothenate (M00119)
* Lysine biosynthesis, acetyl-DAP pathway, aspartate => lysine (M00525)
* Pentose phosphate pathway, non-oxidative phase, fructose-6P => ribose-5P (M00007)
* Citrate cycle (TCA cycle, Krebs cycle) (M00009)
* Methionine biosynthesis, aspartate => homoserine => methionine (M00017)
* Threonine biosynthesis, aspartate => homoserine => threonine (M00018)
* Coenzyme A biosynthesis, pantothenate => CoA (M00120)
* Cobalamin biosynthesis, cobyrinate a,c-diamide => cobalamin (M00122)
* C5 isoprenoid biosynthesis, non-mevalonate pathway (M00096)
* UDP-Glc biosynthesis, Glc => UDP-Glc (M00549)
* Glycine cleavage system (M00621)
* Galactose degradation, Leloir pathway, galactose => alpha-D-glucose-1P (M00632)
* Assimilatory nitrate reduction, nitrate => ammonia (M00531)
* UDP-Gal biosynthesis, Gal => UDP-Gal (M00554)
* Isoleucine biosynthesis, threonine => 2-oxobutanoate => isoleucine (M00570)
* Galacturonate degradation, bacteria, galacturonate => pyruvate + glyceraldehyde-3P (M00631)
* F-type ATPase, prokaryotes and chloroplasts (M00157)
* Phosphate acetyltransferase-acetate kinase pathway, acetyl-CoA => acetate (M00579)
* Pentose phosphate pathway, archaea, fructose-6P => ribose-5P (M00580)
* Leucine biosynthesis, 2-oxoisovalerate => 2-oxoisocaproate (M00432)
* Fatty acid biosynthesis, initiation (M00082)
* Fatty acid biosynthesis, elongation (M00083)
* CAM (Crassulacean acid metabolism), dark (M00168)
* Pyruvate oxidation, pyruvate => acetyl-CoA (M00307)
* Phosphatidylethanolamine (PE) biosynthesis, PA => PS => PE (M00093)
* Nitrogen fixation, nitrogen => ammonia (M00175)
* Arginine biosynthesis, ornithine => arginine (M00844)
* dTDP-L-Rha biosynthesis, Glc-1P => dTDP-L-Rha (M00793)
* Glycogen biosynthesis, glucose-1P => glycogen/starch (M00854)
* Lipoic acid biosynthesis, plants and bacteria, octanoyl-ACP => dihydrolipoyl-E2/H (M00881)
* Molybdenum cofactor biosynthesis, GTP => molybdenum cofactor (M00880)
* Pyrimidine deoxyribonucleotide biosynthesis, UDP => dTTP (M00938)
* Heme biosynthesis, bacteria, glutamyl-tRNA => coproporphyrin III => heme (M00926)
* UDP-GlcNAc biosynthesis, prokaryotes, Fru-6P => UDP-GlcNAc (M00909)
* Pyridoxal phosphate biosynthesis, R5P + glyceraldehyde-3P + glutamine => pyridoxal-P (M00916)
* Thiamine salvage pathway, HMP/HET => TMP (M00899)
* UDP-MurNAc biosynthesis, Fru-6P => UDP-MurNAc (M00995)
* GDP-L-Fuc biosynthesis, GDP-Man => GDP-L-Fuc (M01016)
* PreQ1 biosynthesis, GTP => 7-Aminomethyl-7-deazaguanine (M00988)
* CMP-Leg5Ac7Ac biosynthesis, UDP-BacNAc4NAc => CMP-Leg5Ac7Ac (M01011)
